blankName (saracardoso/Metabolic_Models): Serotonin and melatonin biosynthesis
Organism: Homo sapiens
13 reactions and 29 genes.

1. MAR04537, EC 1.14.16.4
   O2 + tetrahydrobiopterin + tryptophan => 4alpha-hydroxytetrahydrobiopterin + 5-hydroxy-L-tryptophan  (cytosol)
   Genes: TPH1 or TPH2

2. MAR04545, EC 4.1.1.28
   5-hydroxy-L-tryptophan + H+ => CO2 + serotonin  (cytosol)
   Genes: DDC
   Evidence: PMID 11513473

3. MAR04546, EC 2.3.1.87
   acetyl-CoA + serotonin => CoA + H+ + N-acetyl-serotonin  (cytosol)
   Genes: AANAT

4. MAR04547, EC 2.1.1.4
   N-acetyl-serotonin + SAM => H+ + melatonin + SAH  (cytosol)
   Genes: ASMT

5. MAR04548, EC 1.14.14.1
   6-hydroxymelatonin + H+ <=> hydroxide + melatonin  (cytosol)
   Genes: CYP1B1 or CYP1A1 or CYP1A2
   Evidence: PMID 12044950

6. MAR04552
   hydroxide + melatonin => melatonin radical  (cytosol)
   Evidence: PMID 12044950 Closed in the default model.

7. MAR04550, EC 1.13.11.52
   melatonin + O2 => formyl-N-acetyl-5-methoxykynurenamine  (cytosol)
   Genes: IDO1 or IDO2
   Evidence: PMID 12044950, 12044950 Closed in the default model.

8. MAR04558, EC 1.4.3.4
   H2O + O2 + serotonin => 5-hydroxyindoleacetaldehyde + H+ + H2O2 + NH3  (cytosol)
   Genes: MAOB or MAOA Closed in the default model.

9. MAR04559, EC 1.2.1.3
   5-hydroxyindoleacetaldehyde + H2O + NAD+ => 5-hydroxyindoleacetate + 2 H+ + NADH  (cytosol)
   Genes: ALDH3A2 or ALDH2 or ALDH1B1 or ALDH9A1 or ALDH7A1
   Evidence: PMID 8155713, 8605195

10. MAR04560, EC 1.2.3.1
   5-hydroxyindoleacetaldehyde + H2O + O2 => 5-hydroxyindoleacetate + H+ + H2O2  (cytosol)
   Genes: AOX1
   Evidence: PMID 11569919, 16143537 Closed in the default model.

11. MAR04561, EC 1.1.1.1
   5-hydroxyindoleacetaldehyde + H+ + NADPH <=> 5-hydroxytryptophol + NADP+  (cytosol)
   Genes: ADHFE1 or ADH6 or ADH1A or ADH7 or ADH1B or ADH5 or ADH4 or ADH1C
   Evidence: PMID 10336614, 10336614, 10336614

12. MAR04563, EC 2.1.1.6
   5-hydroxytryptophol + SAM => 5-methoxytryptophol + H+ + SAH  (cytosol)
   Genes: COMT or LRRC51 or TOMT
   Evidence: PMID 7743212, 11821057

13. MAR04553
   cyclic-3-hydroxymelatonin + H2O => hydroxide + melatonin radical  (cytosol)
   Evidence: PMID 12044950 Closed in the default model.

Genes: TPH1, TPH2, DDC, AANAT, ASMT, CYP1B1, CYP1A1, CYP1A2, IDO1, IDO2, MAOB, MAOA, ALDH3A2, ALDH2, ALDH1B1, ALDH9A1, ALDH7A1, AOX1, ADHFE1, ADH6, ADH1A, ADH7, ADH1B, ADH5, ADH4, ADH1C, COMT, LRRC51, TOMT